One subsystem of AGORA2 Escherichia coli KTE40, a genome-scale metabolic model of Escherichia coli KTE40, version 2.01: 24 reactions and 37 genes.

1. aconitase (half-reaction A, Citrate hydro-lyase), EC 4.2.1.3
   Citrate ⇌ cis-Aconitate + H2O  (cytosol)
   Genes: WGA_RS13820 or (WGA_RS06250 and WGA_RS06250)

2. aconitase (half-reaction B, Isocitrate hydro-lyase), EC 4.2.1.3
   cis-Aconitate + H2O ⇌ Isocitrate  (cytosol)
   Genes: WGA_RS13820 or (WGA_RS06250 and WGA_RS06250)

3. isocitrate dehydrogenase NAD irreversible
   Isocitrate + NAD+ → 2-Oxoglutarate + CO2 + NADH  (cytosol)

4. 2-oxoglutarate dehydrogenase, EC 1.2.4.2
   2-Oxoglutarate + H+ + Thiamine diphosphate → 3-Carboxy-1-hydroxypropyl-ThPP + CO2  (cytosol)
   Genes: 1169357.3.4627_13.peg or 1169357.3.608_11.peg or 1169357.3.609_12.peg

5. 3-Carboxy-1-hydroxypropyl-ThPP:lipoamide, EC 1.2.4.2
   3-Carboxy-1-hydroxypropyl-ThPP + lipoamide ⇌ S-Succinyldihydrolipoamide + Thiamine diphosphate  (cytosol)
   Genes: 1169357.3.4627_13.peg or 1169357.3.608_11.peg or 1169357.3.609_12.peg

6. Isocitrate Dehydrogenase (NADP), EC 1.1.1.42
   Isocitrate + NADP+ → 2-Oxoglutarate + CO2 + NADPH  (cytosol)
   Genes: 1169357.3.1148_7.peg or 1169357.3.1198_7.peg

7. Isocitrate lyase, EC 4.1.3.1
   Isocitrate → glyoxylate + Succinate  (cytosol)
   Genes: 1169357.3.4129_41.peg

8. succinate dehydrogenase
   FAD + Succinate → FADH2 + Fumarate  (cytosol)

9. fumarate reductase, EC 1.3.99.1
   Fumarate + Menaquinol 8 → Menaquinone 8 + Succinate  (cytosol)
   Genes: 1169357.3.4277_26.peg or 1169357.3.4278_24.peg

10. succinate dehydrogenase (irreversible) (menaquinone8)
   Menaquinone 8 + Succinate → Fumarate + Menaquinol 8  (cytosol)
   Genes: 1169357.3.603_29.peg or 1169357.3.604_33.peg

11. fumarate reductase, EC 1.3.99.1
   2-Demethylmenaquinol 8 + Fumarate → 2-Demethylmenaquinone 8 + Succinate  (cytosol)
   Genes: 1169357.3.4277_26.peg or 1169357.3.4278_24.peg

12. succinate dehydrogenase (irreversible), EC 1.3.5.2
   Ubiquinone-8 + Succinate → Fumarate + Ubiquinol-8  (cytosol)
   Genes: 1169357.3.603_29.peg or 1169357.3.604_33.peg

13. fumarate reductase, EC 1.3.99.1
   Fumarate + Ubiquinol-8 → Ubiquinone-8 + Succinate  (cytosol)

14. succinyl-CoA synthetase (ADP-forming), EC 6.2.1.5
   ATP + CoA + Succinate ⇌ ADP + phosphate + Succinyl-CoA  (cytosol)
   Genes: 1169357.3.610_21.peg or 1169357.3.611_20.peg

15. succinyl-CoA:enzyme N6-(dihydrolipoyl)lysine S-succinyltransferase, irreversible
   dihydrolipoamide + Succinyl-CoA → S-Succinyldihydrolipoamide + CoA  (cytosol)
   Genes: 1169357.3.4627_13.peg or 1169357.3.608_11.peg or 1169357.3.609_12.peg

16. Fumarase, EC 4.2.1.2
   Fumarate + H2O ⇌ L-malate  (cytosol)
   Genes: 1169357.3.1666_36.peg or 1169357.3.1667_34.peg or 1169357.3.4243_34.peg or 1169357.3.4263_36.peg

17. (S)-Malate:FAD oxidoreductase, irreversible
   FAD + L-malate → FADH2 + Oxaloacetate  (cytosol)
   Genes: WGA_RS01790 or WP_000758077.1

18. Malate Dehydrogenase, EC 1.1.1.299, 1.1.1.37
   L-malate + NAD+ ⇌ H+ + NADH + Oxaloacetate  (cytosol)
   Genes: 1169357.3.3325_38.peg

19. ITP oxaloacetate carboxy lyase adding ITP phosphoenolpyruvate forming, irreversible
   ITP(3-) + Oxaloacetate → CO2 + IDP(3-) + Phosphoenolpyruvate  (cytosol)
   Genes: WGA_RS18070

20. Oxaloacetate synthase, reversible, EC 2.3.3.1, 2.3.3.3, 4.1.3.7
   Citrate + CoA + H+ ⇌ Acetyl-CoA + H2O + Oxaloacetate  (cytosol)
   Genes: 1169357.3.602.peg

21. phosphoenolpyruvate carboxykinase, EC 4.1.1.49
   ATP + Oxaloacetate → ADP + CO2 + Phosphoenolpyruvate  (cytosol)
   Genes: WGA_RS19250

22. malic enzyme (NAD), EC 1.1.1.38
   L-malate + NAD+ → CO2 + NADH + Pyruvate  (cytosol)
   Genes: WGA_RS05295 or WP_000433476.1

23. Citrate Lyase, EC 4.1.3.6
   Citrate → Acetate + Oxaloacetate  (cytosol)
   Genes: WGA_RS10275 or WGA_RS10280 or WGA_RS10270

24. succinate dehyrdogenase, EC 1.3.99.1
   FADH2 + Ubiquinone-8 ⇌ FAD + Ubiquinol-8  (cytosol)
   Genes: ((WGA_RS15165 or WP_000775540.1 or WGA_RS09800 or WGA_RS15435) and (WGA_RS09795 or WGA_RS15440)) or WGA_RS09810 or WGA_RS09805

Subsystem: Citric acid cycle